Organism: Mus musculus
Category: Metabolic

## Description
A triglyceride (TG, triacylglycerol, TAG, or triacylglyceride) is an ester derived from glycerol and three fatty acids. Triglycerides are the main constituents of body fat in humans and other animals, as well as vegetable fat. They are also present in the blood to enable the bidirectional transference of adipose fat and blood glucose from the liver, and are a major component of human skin oils (Wikipedia). De novo biosynthesis of triglycerides is also known as the phosphatidic acid pathway, and it is mainly associated with the liver and adipose tissue. All membrane-localized enzymes are coloured dark green in the image. First, dihydroxyacetone phosphate (or glycerone phosphate) from glycolysis is used by the cytosolic enzyme glycerol-3-phosphate dehydrogenase [NAD(+)] to synthesize sn-glycerol 3-phosphate. Second, the mitochondrial outer membrane enzyme glycerol-3-phosphate acyltransferase esterifies an acyl-group to the sn-1 position of sn-glycerol 3-phosphate to form 1-acyl-sn-glycerol 3-phosphate (lysophosphatidic acid or LPA). The next three steps are localized to the endoplasmic reticulum membrane. The enzyme 1-acyl-sn-glycerol-3-phosphate acyltransferase converts LPA into phosphatidic acid (1,2-diacyl-sn-glycerol 3-phosphate) by esterifying an acyl-group to the sn-2 position of the glycerol backbone. Next, magnesium-dependent phosphatidate phosphatase catalyzes the conversion of phosphatidic acid into diacylglycerol. Last, the enzyme diacylglycerol O-acyltransferase synthesizes triacylglycerol from diacylglycerol and a fatty acyl-CoA.

## Proteins
Diacylglycerol O-acyltransferase 1 (Dgat1, Q9Z2A7); Glycerol-3-phosphate acyltransferase 1, mitochondrial (Gpam, Q61586); Phosphatidate phosphatase LPIN1 (Lpin1, Q91ZP3); 1-acyl-sn-glycerol-3-phosphate acyltransferase beta (Agpat2, Q8K3K7); Glycerol-3-phosphate dehydrogenase [NAD(+)], cytoplasmic (Gpd1, P13707)

## Metabolites
Coenzyme A; DG(19:0/i-21:0/0:0); Dihydroxyacetone phosphate; Glycerol 3-phosphate; Hydrogen Ion; Isoheneicosanoyl-CoA; LPA(19:0/0:0); NAD; NADH; Nonadecanoyl-CoA; PA(19:0/i-21:0); Palmityl-CoA; Phosphate; TG(19:0/i-21:0/16:0); Water

## Reactions and transport
1. NADH + Dihydroxyacetone phosphate + Hydrogen Ion => NAD + Glycerol 3-phosphate; catalysed by Glycerol-3-phosphate dehydrogenase [NAD(+)], cytoplasmic (Gpd1)
2. Nonadecanoyl-CoA + Glycerol 3-phosphate => Coenzyme A + LPA(19:0/0:0); catalysed by Glycerol-3-phosphate acyltransferase 1, mitochondrial (Gpam)
3. Transport: LPA(19:0/0:0) [Mitochondrial Outer Membrane] => LPA(19:0/0:0) [Endoplasmic Reticulum Membrane]
4. Isoheneicosanoyl-CoA + LPA(19:0/0:0) => Coenzyme A + PA(19:0/i-21:0); catalysed by 1-acyl-sn-glycerol-3-phosphate acyltransferase beta (Agpat2)
5. Water + PA(19:0/i-21:0) => DG(19:0/i-21:0/0:0) + Phosphate; catalysed by Phosphatidate phosphatase LPIN1 (Lpin1)
6. DG(19:0/i-21:0/0:0) + Palmityl-CoA => Coenzyme A + TG(19:0/i-21:0/16:0); catalysed by Diacylglycerol O-acyltransferase 1 (Dgat1)

## Linked pathways
Glycolysis via Dihydroxyacetone phosphate

Pathway: De Novo Triacylglycerol Biosynthesis TG(19:0/i-21:0/16:0) (SMP0101716, PW102756)